AGORA2 Cutibacterium acnes HL038PA1: Glycerophospholipid metabolism (part 1 of 2)
Organism: Cutibacterium acnes HL038PA1
154 reactions and 67 genes.

1. 2-Acyl-1-(1-alkenyl)-sn-glycero-3-phosphate hydrolase
   2-Acyl-1-(1-Alkenyl)-Sn-Glycero-3-Phosphate + H2O ⇌ 1-Alkenyl-2-acylglycerol + 2 H+ + phosphate  (cytosol)
   Genes: WP_032496928.1

2. CDPcholine:1-alkenyl-2-acylglycerol cholinephosphotransferase
   1-Alkenyl-2-acylglycerol + CDPcholine ⇌ Choline plasmalogen + CMP + H+  (cytosol)
   Genes: WP_002520043.1

3. 1-tetradecanoyl-sn-glycerol 3-phosphate O-acyltransferase (n-C12:0), EC 2.3.1.51
   1-acyl-sn-glycerol 3-phosphate(2-) + Dodecanoyl-ACP (n-C12:0ACP) → acyl carrier protein + 1,2-didodecanoyl-sn-glycerol 3-phosphate  (cytosol)
   Genes: WP_002520380.1 or HMPREF9583_RS07380 or HMPREF9583_RS05270 or WP_002516511.1 or WP_002516470.1 or HMPREF9583_RS02340 or WP_002515343.1

4. 2-methylbutanoyl-CoA[acyl-carrier-protein] transferase, EC 2.3.1.180
   2-methylbutanoyl-CoA(4-) + acyl carrier protein ⇌ 2-methylbutanoyl-ACP,2-methylbutyryl-ACP + CoA  (cytosol)
   Genes: HMPREF9583_RS04085

5. 14-methyl-hexa-decanoyl-ACP[acyl-carrier-protein] transferase, EC 2.3.1.180
   14-methyl-hexa-decanoyl-ACP + CoA ⇌ acyl carrier protein + fa12coa,Anteiso-C17:0 CoA Anteisoheptadecanoyl-CoA  (cytosol)
   Genes: HMPREF9583_RS04085

6. 12-methyl-tetra-decanoyl-ACP[acyl-carrier-protein] transferase, EC 2.3.1.180
   12-methyl-tetra-decanoyl-ACP + CoA ⇌ acyl carrier protein + fa4coa,Anteiso-C15:0 CoA Anteisopentadecanoyl-CoA  (cytosol)
   Genes: HMPREF9583_RS04085

7. 2-methylpropionyl-CoA[acyl-carrier-protein] transferase, EC 2.3.1.180
   acyl carrier protein + isobutyryl-CoA(4-) ⇌ 2-methylpropionyl-ACP,isobutyryl-ACP + CoA  (cytosol)
   Genes: HMPREF9583_RS04085

8. 14-methyl-pentadecanoyl-ACP[acyl-carrier-protein] transferase, EC 2.3.1.180
   14-methyl-pentadecanoyl-ACP + CoA ⇌ acyl carrier protein + fa6coa,Iso-C16:0 CoA Isohexadecanoyl-CoA  (cytosol)
   Genes: HMPREF9583_RS04085

9. 15-methyl-hexa-decanoyl-ACP[acyl-carrier-protein] transferase, EC 2.3.1.180
   15-methyl-hexa-decanoyl-ACP + CoA ⇌ acyl carrier protein + fa11coa, Iso-C17:0 CoA Isoheptadecanoyl-CoA  (cytosol)
   Genes: HMPREF9583_RS04085

10. 13-methyl-tetra-decanoyl-ACP[acyl-carrier-protein] transferase, EC 2.3.1.180
   13-methyl-tetra-decanoyl-ACP + CoA ⇌ acyl carrier protein + fa3coa,Iso-C15:0 CoA Isopentadecanoyl-CoA  (cytosol)
   Genes: HMPREF9583_RS04085

11. 12-methyl-tridecanoyl-ACP[acyl-carrier-protein] transferase, EC 2.3.1.180
   12-methyl-tridecanoyl-ACP + CoA ⇌ acyl carrier protein + fa1coa,Iso-C14:0 CoA Isotetradecanoyl-CoA  (cytosol)
   Genes: HMPREF9583_RS04085

12. 3-methylbutanoyl-CoA[acyl-carrier-protein] transferase, EC 2.3.1.180
   acyl carrier protein + Isovaleryl-CoA ⇌ 3-methylbutanoyl-ACP,isovaleryl-ACP + CoA  (cytosol)
   Genes: HMPREF9583_RS04085

13. hexadecanoyl-ACP[acyl-carrier-protein] transferase, EC 2.3.1.180
   CoA + Palmitoyl-ACP (n-C16:0ACP) ⇌ acyl carrier protein + Palmitoyl-CoA (n-C16:0CoA)  (cytosol)
   Genes: HMPREF9583_RS04085

14. stearyl-ACP[acyl-carrier-protein] transferase, EC 2.3.1.180
   CoA + Octadecanoyl-ACP (n-C18:0ACP) ⇌ acyl carrier protein + Stearoyl-CoA (n-C18:0CoA)  (cytosol)
   Genes: HMPREF9583_RS04085

15. tetradecanoyl-ACP[acyl-carrier-protein] transferase, EC 2.3.1.180
   CoA + Myristoyl-ACP (n-C14:0ACP) ⇌ acyl carrier protein + Tetradecanoyl-CoA (n-C14:0CoA)  (cytosol)
   Genes: HMPREF9583_RS04085

16. myristoyl-1-acylglycerol-3-phosphate O-acyltransferase, EC 2.3.1.51
   1-tetradecanoyl-sn-glycerol 3-phosphate + Tetradecanoyl-CoA (n-C14:0CoA) → CoA + 1,2-ditetradecanoyl-sn-glycerol 3-phosphate  (cytosol)
   Genes: WP_002515343.1 or HMPREF9583_RS02340 or HMPREF9583_RS05270 or HMPREF9583_RS07380 or WP_002520380.1 or WP_002516470.1 or WP_002516511.1

17. CDP-diacylglycerol synthetase (n-C14:0), EC 2.7.7.41
   CTP + H+ + 1,2-ditetradecanoyl-sn-glycerol 3-phosphate → CDP-1,2-ditetradecanoylglycerol + Diphosphate  (cytosol)
   Genes: HMPREF9583_RS00585 or WP_002516978.1

18. Phosphatidylglycerol synthase (n-C14:0), EC 2.7.8.5
   CDP-1,2-ditetradecanoylglycerol + Glycerol 3-phosphate → CMP + H+ + Phosphatidylglycerophosphate (ditetradecanoyl, n-C14:0)  (cytosol)
   Genes: WP_002520496.1 or HMPREF9583_RS03980 or HMPREF9583_RS03605 or HMPREF9583_RS03610 or WP_002513638.1 or WP_002515483.1

19. stearoyl-1-acylglycerol-3-phosphate O-acyltransferase, EC 2.3.1.51
   1-octadecanoyl-sn-glycerol 3-phosphate + Stearoyl-CoA (n-C18:0CoA) → CoA + 1,2-dioctadecanoyl-sn-glycerol 3-phosphate  (cytosol)
   Genes: WP_002516470.1 or WP_002516511.1 or HMPREF9583_RS05270 or WP_002520380.1 or HMPREF9583_RS07380 or WP_002515343.1 or HMPREF9583_RS02340

20. CDP-diacylglycerol synthetase (n-C18:0), EC 2.7.7.41
   CTP + H+ + 1,2-dioctadecanoyl-sn-glycerol 3-phosphate → CDP-1,2-dioctadecanoylglycerol + Diphosphate  (cytosol)
   Genes: HMPREF9583_RS00585 or WP_002516978.1

21. Phosphatidylglycerol synthase (n-C18:0), EC 2.7.8.5
   CDP-1,2-dioctadecanoylglycerol + Glycerol 3-phosphate → CMP + H+ + Phosphatidylglycerophosphate (dioctadecanoyl, n-C18:0)  (cytosol)
   Genes: WP_002520496.1 or HMPREF9583_RS03980 or WP_002513638.1 or WP_002515483.1 or HMPREF9583_RS03605 or HMPREF9583_RS03610

22. phosphatidylglycerol phosphate phosphatase (n-C18:0), EC 3.1.3.27
   H2O + Phosphatidylglycerophosphate (dioctadecanoyl, n-C18:0) → Phosphatidylglycerol (dioctadecanoyl, n-C18:0) + phosphate  (cytosol)

23. stearoyl-cardiolipin synthase, EC 2.7.8.-
   2 Phosphatidylglycerol (dioctadecanoyl, n-C18:0) ⇌ cardiolipin (tetraoctadecanoyl, n-C18:0) + Glycerol  (cytosol)

24. anteisoheptadecanoyl-cardiolipin synthase, EC 2.7.8.-
   2 Phosphatidylglycerol (14-methyl-hexadecanoyl, anteiso-C17) ⇌ cardiolipin (14-methyl-hexadecanoyl, anteiso-C17) + Glycerol  (cytosol)

25. isoheptadecanoyl-cardiolipin synthase, EC 2.7.8.-
   2 Phosphatidylglycerol (15-methyl-hexadecanoyl, iso-C17) ⇌ cardiolipin (15-methyl-hexadecanoyl, iso-C17) + Glycerol  (cytosol)

26. Glycerol Kinase, EC 2.7.1.30
   ATP + Glycerol → ADP + Glycerol 3-phosphate + H+  (cytosol)
   Genes: HMPREF9583_RS07665 or WP_002519763.1

27. glycerol-3-phosphate acyltransferase (C18:0), EC 2.3.1.15
   Glycerol 3-phosphate + Octadecanoyl-ACP (n-C18:0ACP) → 1-octadecanoyl-sn-glycerol 3-phosphate + acyl carrier protein  (cytosol)

28. 1-octadecanoyl-sn-glycerol 3-phosphate O-acyltransferase (n-C18:0), EC 2.3.1.51
   1-octadecanoyl-sn-glycerol 3-phosphate + Octadecanoyl-ACP (n-C18:0ACP) → acyl carrier protein + 1,2-dioctadecanoyl-sn-glycerol 3-phosphate  (cytosol)
   Genes: WP_002515343.1 or HMPREF9583_RS02340 or WP_002516511.1 or WP_002516470.1 or WP_002520380.1 or HMPREF9583_RS07380 or HMPREF9583_RS05270

29. Phosphatidate phosphatase (n-C18:0), EC 3.1.3.4
   H2O + 1,2-dioctadecanoyl-sn-glycerol 3-phosphate → 1,2-Diacyl-sn-glycerol (dioctadecanoyl, n-C18:0) + phosphate  (cytosol)

30. diacylglycerol kinase (n-C18:0), EC 2.7.1.107
   1,2-Diacyl-sn-glycerol (dioctadecanoyl, n-C18:0) + ATP → ADP + H+ + 1,2-dioctadecanoyl-sn-glycerol 3-phosphate  (cytosol)
   Genes: WP_002515033.1 or WP_002516137.1

31. Lysophospholipase L1 (2-acylglycerophosphotidate, n-C18:0), EC 3.1.1.5
   1-octadecanoyl-sn-glycerol 3-phosphate + H2O → Glycerol 3-phosphate + H+ + octadecanoate (n-C18:0)  (cytosol)
   Genes: (HMPREF9583_RS05910 or WP_074022619.1 or WP_002520207.1 or WP_002515422.1 or HMPREF9583_RS11185 or HMPREF9583_RS05905) or (HMPREF9583_RS00100 or HMPREF9583_RS00095 or HMPREF9583_RS01780 or HMPREF9583_RS01775 or HMPREF9583_RS00105)

32. anteisoheptadecanoyl-glycerol-3-phosphate O-acyltransferase, EC 2.3.1.15
   fa12coa,Anteiso-C17:0 CoA Anteisoheptadecanoyl-CoA + Glycerol 3-phosphate → 1-anteisoheptadecanoyl-sn-glycerol 3-phosphate (14-methyl-hexadecanoyl, anteiso-C17) + CoA  (cytosol)

33. anteisoheptadecanoyl-1-acylglycerol-3-phosphate O-acyltransferase, EC 2.3.1.51
   1-anteisoheptadecanoyl-sn-glycerol 3-phosphate (14-methyl-hexadecanoyl, anteiso-C17) + fa12coa,Anteiso-C17:0 CoA Anteisoheptadecanoyl-CoA → CoA + 1,2-dianteisoheptadecanoyl-sn-glycerol 3-phosphate (14-methyl-hexadecanoyl, anteiso-C17)  (cytosol)
   Genes: WP_002515343.1 or HMPREF9583_RS02340 or HMPREF9583_RS05270 or WP_002520380.1 or HMPREF9583_RS07380 or WP_002516470.1 or WP_002516511.1

34. anteisoheptadecanoyl-phosphatidate cytidylyltransferase, EC 2.7.7.41
   CTP + H+ + 1,2-dianteisoheptadecanoyl-sn-glycerol 3-phosphate (14-methyl-hexadecanoyl, anteiso-C17) → CDP-1,2-dianteisoheptadecanoylglycerol (14-methyl-hexadecanoyl, anteiso-C17) + Diphosphate  (cytosol)
   Genes: HMPREF9583_RS00585 or WP_002516978.1

35. anteisoheptadecanoyl-CDPdiacylglycerolsn-glycerol-3-phosphate 3-phosphatidyltransferase, EC 2.7.8.5
   CDP-1,2-dianteisoheptadecanoylglycerol (14-methyl-hexadecanoyl, anteiso-C17) + Glycerol 3-phosphate → CMP + H+ + Phosphatidylglycerophosphate (14-methyl-hexadecanoyl, anteiso-C17)  (cytosol)
   Genes: HMPREF9583_RS03610 or HMPREF9583_RS03605 or WP_002513638.1 or WP_002515483.1 or WP_002520496.1 or HMPREF9583_RS03980

36. anteisoheptadecanoyl-Phosphatidylglycerophosphate phosphohydrolase, EC 3.1.3.27
   H2O + Phosphatidylglycerophosphate (14-methyl-hexadecanoyl, anteiso-C17) → Phosphatidylglycerol (14-methyl-hexadecanoyl, anteiso-C17) + phosphate  (cytosol)

37. anteisoheptadecanoyl-CDPdiacylglycerol-serine O-phosphatidyltransferase, EC 2.7.8.8
   CDP-1,2-dianteisoheptadecanoylglycerol (14-methyl-hexadecanoyl, anteiso-C17) + L-serine → CMP + H+ + Phosphatidylserine (14-methyl-hexadecanoyl, anteiso-C17)  (cytosol)

38. anteisoheptadecanoyl-phosphatidylserine decarboxylase, EC 4.1.1.65
   H+ + Phosphatidylserine (14-methyl-hexadecanoyl, anteiso-C17) → CO2 + Phosphatidylethanolamine (14-methyl-hexadecanoyl, anteiso-C17)  (cytosol)

39. anteisoheptadecanoyl-phosphatidic acid phosphatase, EC 3.1.3.4
   H2O + 1,2-dianteisoheptadecanoyl-sn-glycerol 3-phosphate (14-methyl-hexadecanoyl, anteiso-C17) → 1,2-Dianteisoheptadecanoyl-sn-glycerol + phosphate  (cytosol)

40. anteisoheptadecanoyl-UDP-glucosyltransferase (monoglucosyl)
   1,2-Dianteisoheptadecanoyl-sn-glycerol + UDPglucose ⇌ H+ + Monoglucosyl-1,2 dianteisoheptadecanoylglycerol + UDP  (cytosol)

41. anteisoheptadecanoyl-UDP-glucosyltransferase (diglucosyl)
   Monoglucosyl-1,2 dianteisoheptadecanoylglycerol + UDPglucose ⇌ Diglucosyl-1,2 dianteisoheptadecanoylglycerol + H+ + UDP  (cytosol)

42. anteisoheptadecanoyl-Diacylglycerol kinase, EC 2.7.1.107
   1,2-Dianteisoheptadecanoyl-sn-glycerol + ATP → ADP + H+ + 1,2-dianteisoheptadecanoyl-sn-glycerol 3-phosphate (14-methyl-hexadecanoyl, anteiso-C17)  (cytosol)
   Genes: WP_002516137.1 or WP_002515033.1

43. isoheptadecanoyl-glycerol-3-phosphate O-acyltransferase, EC 2.3.1.15
   Glycerol 3-phosphate + fa11coa, Iso-C17:0 CoA Isoheptadecanoyl-CoA → 1-isoheptadecanoyl-sn-glycerol 3-phosphate (15-methyl-hexadecanoyl, iso-C17) + CoA  (cytosol)

44. isoheptadecanoyl-1-acylglycerol-3-phosphate O-acyltransferase, EC 2.3.1.51
   1-isoheptadecanoyl-sn-glycerol 3-phosphate (15-methyl-hexadecanoyl, iso-C17) + fa11coa, Iso-C17:0 CoA Isoheptadecanoyl-CoA → CoA + 1,2-diisoheptadecanoyl-sn-glycerol 3-phosphate (15-methyl-hexadecanoyl, iso-C17)  (cytosol)
   Genes: WP_002515343.1 or HMPREF9583_RS02340 or WP_002516470.1 or WP_002516511.1 or HMPREF9583_RS05270 or HMPREF9583_RS07380 or WP_002520380.1

45. isoheptadecanoyl-phosphatidate cytidylyltransferase, EC 2.7.7.41
   CTP + H+ + 1,2-diisoheptadecanoyl-sn-glycerol 3-phosphate (15-methyl-hexadecanoyl, iso-C17) → CDP-1,2-diisoheptadecanoylglycerol (15-methyl-hexadecanoyl, iso-C17) + Diphosphate  (cytosol)
   Genes: WP_002516978.1 or HMPREF9583_RS00585

46. isoheptadecanoyl-CDPdiacylglycerolsn-glycerol-3-phosphate 3-phosphatidyltransferase, EC 2.7.8.5
   CDP-1,2-diisoheptadecanoylglycerol (15-methyl-hexadecanoyl, iso-C17) + Glycerol 3-phosphate → CMP + H+ + Phosphatidylglycerophosphate (15-methyl-hexadecanoyl, iso-C17)  (cytosol)
   Genes: WP_002515483.1 or WP_002513638.1 or HMPREF9583_RS03605 or HMPREF9583_RS03610 or HMPREF9583_RS03980 or WP_002520496.1

47. isoheptadecanoyl-Phosphatidylglycerophosphate phosphohydrolase, EC 3.1.3.27
   H2O + Phosphatidylglycerophosphate (15-methyl-hexadecanoyl, iso-C17) → Phosphatidylglycerol (15-methyl-hexadecanoyl, iso-C17) + phosphate  (cytosol)

48. isoheptadecanoyl-CDPdiacylglycerol-serine O-phosphatidyltransferase, EC 2.7.8.8
   CDP-1,2-diisoheptadecanoylglycerol (15-methyl-hexadecanoyl, iso-C17) + L-serine → CMP + H+ + Phosphatidylserine (15-methyl-hexadecanoyl, iso-C17)  (cytosol)

49. isoheptadecanoyl-phosphatidylserine decarboxylase, EC 4.1.1.65
   H+ + Phosphatidylserine (15-methyl-hexadecanoyl, iso-C17) → CO2 + Phosphatidylethanolamine (15-methyl-hexadecanoyl, iso-C17)  (cytosol)

50. isoheptadecanoyl-phosphatidic acid phosphatase, EC 3.1.3.4
   H2O + 1,2-diisoheptadecanoyl-sn-glycerol 3-phosphate (15-methyl-hexadecanoyl, iso-C17) → 1,2-Diisoheptadecanoyl-sn-glycerol + phosphate  (cytosol)

51. isoheptadecanoyl-Diacylglycerol kinase, EC 2.7.1.107
   1,2-Diisoheptadecanoyl-sn-glycerol + ATP → ADP + H+ + 1,2-diisoheptadecanoyl-sn-glycerol 3-phosphate (15-methyl-hexadecanoyl, iso-C17)  (cytosol)
   Genes: WP_002515033.1 or WP_002516137.1

52. glycerol-3-phosphate cytidylyltransferase, EC 2.7.7.39
   CTP + Glycerol 3-phosphate + H+ → CDPglycerol + Diphosphate  (cytosol)

53. Glycerol-3-Phosphate Dehydrogenase (NAD), EC 1.1.1.94
   Glycerol 3-phosphate + NAD+ ⇌ Dihydroxyacetone phosphate + H+ + NADH  (cytosol)

54. Alkaline Phosphatase, EC 3.1.3.1
   Dihydroxyacetone phosphate + H2O → glycerone + phosphate  (cytosol)
   Genes: WP_002513310.1 or WP_002515785.1 or WP_002515873.1 or WP_002515940.1

55. dihydroxyacetone kinase, EC 2.7.1.29
   ATP + glycerone → ADP + Dihydroxyacetone phosphate + H+  (cytosol)
   Genes: HMPREF9583_RS05770

56. glycerol-3-phosphate dehydrogenase (ubiquinone-8), EC 1.1.99.5
   Glycerol 3-phosphate + Ubiquinone-8 → Dihydroxyacetone phosphate + Ubiquinol-8  (cytosol)
   Genes: WP_002516474.1

57. glycerol-3-phosphate dehydrogenase (menaquinone-8), EC 1.1.99.5
   Glycerol 3-phosphate + Menaquinone 8 → Dihydroxyacetone phosphate + Menaquinol 8  (cytosol)
   Genes: (WP_002516442.1 or HMPREF9583_RS07435) and HMPREF9583_RS07440

58. glycerol-3-phosphate dehydrogenase (demethylmenaquinone-8), EC 1.1.99.5
   2-Demethylmenaquinone 8 + Glycerol 3-phosphate → 2-Demethylmenaquinol 8 + Dihydroxyacetone phosphate  (cytosol)
   Genes: HMPREF9583_RS07440 and (HMPREF9583_RS07435 or WP_002516442.1)

59. glycerol 3 phosphate dehydrogenase FAD irreversible
   FAD + Glycerol 3-phosphate → Dihydroxyacetone phosphate + FADH2  (cytosol)
   Genes: (WP_002516442.1 or HMPREF9583_RS07435) or HMPREF9583_RS07440 or WP_002516474.1

60. Phosphatidylglycerol synthase (n-C12:0), EC 2.7.8.5
   CDP-1,2-didodecanoylglycerol + Glycerol 3-phosphate → CMP + H+ + Phosphatidylglycerophosphate (didodecanoyl, n-C12:0)  (cytosol)
   Genes: HMPREF9583_RS03980 or WP_002520496.1 or WP_002513638.1 or WP_002515483.1 or HMPREF9583_RS03605 or HMPREF9583_RS03610

61. Phosphatidylglycerol synthase (n-C14:1), EC 2.7.8.5
   CDP-1,2-ditetradec-7-enoylglycerol + Glycerol 3-phosphate → CMP + H+ + Phosphatidylglycerophosphate (ditetradec-7-enoyl, n-C14:1)  (cytosol)
   Genes: WP_002515483.1 or WP_002513638.1 or HMPREF9583_RS03610 or HMPREF9583_RS03605 or HMPREF9583_RS03980 or WP_002520496.1

62. Phosphatidylglycerol synthase (n-C16:0), EC 2.7.8.5
   CDP-1,2-dihexadecanoylglycerol + Glycerol 3-phosphate → CMP + H+ + Phosphatidylglycerophosphate (dihexadecanoyl, n-C16:0)  (cytosol)
   Genes: WP_002515483.1 or WP_002513638.1 or HMPREF9583_RS03610 or HMPREF9583_RS03605 or WP_002520496.1 or HMPREF9583_RS03980

63. Phosphatidylglycerol synthase (n-C16:1), EC 2.7.8.5
   CDP-1,2-dihexadec-9-enoylglycerol + Glycerol 3-phosphate → CMP + H+ + Phosphatidylglycerophosphate (dihexadec-9-enoyl, n-C16:1)  (cytosol)
   Genes: WP_002520496.1 or HMPREF9583_RS03980 or HMPREF9583_RS03610 or HMPREF9583_RS03605 or WP_002513638.1 or WP_002515483.1

64. Phosphatidylglycerol synthase (n-C18:1), EC 2.7.8.5
   CDP-1,2-dioctadec-11-enoylglycerol + Glycerol 3-phosphate → CMP + H+ + Phosphatidylglycerophosphate (dioctadec-11-enoyl, n-C18:1)  (cytosol)
   Genes: HMPREF9583_RS03980 or WP_002520496.1 or HMPREF9583_RS03610 or HMPREF9583_RS03605 or WP_002513638.1 or WP_002515483.1

65. anteisopentadecanoyl-CDPdiacylglycerolsn-glycerol-3-phosphate 3-phosphatidyltransferase, EC 2.7.8.5
   CDP-1,2-dianteisopentadecanoylglycerol (12-methyl-tetradecanoyl, anteiso-C15) + Glycerol 3-phosphate → CMP + H+ + Phosphatidylglycerophosphate (12-methyl-tetradecanoyl, anteiso-C15)  (cytosol)
   Genes: WP_002520496.1 or HMPREF9583_RS03980 or WP_002515483.1 or WP_002513638.1 or HMPREF9583_RS03605 or HMPREF9583_RS03610

66. isotetradecanoyl-CDPdiacylglycerolsn-glycerol-3-phosphate 3-phosphatidyltransferase, EC 2.7.8.5
   CDP-1,2-diisotetradecanoylglycerol (12-methyl-tridecanoyl, iso-C14) + Glycerol 3-phosphate → CMP + H+ + Phosphatidylglycerophosphate (12-methyltridecanoyl, iso-C14)  (cytosol)
   Genes: WP_002513638.1 or WP_002515483.1 or HMPREF9583_RS03610 or HMPREF9583_RS03605 or WP_002520496.1 or HMPREF9583_RS03980

67. isopentadecanoyl-CDPdiacylglycerolsn-glycerol-3-phosphate 3-phosphatidyltransferase, EC 2.7.8.5
   CDP-1,2-diisopentadecanoylglycerol (13-methyl-tetradecanoyl, iso-C15) + Glycerol 3-phosphate → CMP + H+ + Phosphatidylglycerophosphate (13-methyltetradecanoyl, iso-C15)  (cytosol)
   Genes: HMPREF9583_RS03980 or WP_002520496.1 or HMPREF9583_RS03605 or HMPREF9583_RS03610 or WP_002513638.1 or WP_002515483.1

68. isohexadecanoyl-CDPdiacylglycerolsn-glycerol-3-phosphate 3-phosphatidyltransferase, EC 2.7.8.5
   CDP-1,2-diisohexadecanoylglycerol (14-methyl-pentadecanoyl, iso-C16) + Glycerol 3-phosphate → CMP + H+ + Phosphatidylglycerophosphate (14-methylpentadecanoyl, iso-C16)  (cytosol)
   Genes: HMPREF9583_RS03980 or WP_002520496.1 or WP_002513638.1 or WP_002515483.1 or HMPREF9583_RS03610 or HMPREF9583_RS03605

69. Phosphatidylserine syntase (n-C18:0), EC 2.7.8.8
   CDP-1,2-dioctadecanoylglycerol + L-serine → CMP + H+ + phosphatidylserine (dioctadecanoyl, n-C18:0)  (cytosol)

70. Phosphatidylserine decarboxylase (n-C18:0), EC 4.1.1.65
   H+ + phosphatidylserine (dioctadecanoyl, n-C18:0) → CO2 + phosphatidylethanolamine (dioctadecanoyl, n-C18:0)  (cytosol)

71. palmitoyl-1-acylglycerol-3-phosphate O-acyltransferase, EC 2.3.1.51
   1-hexadecanoyl-sn-glycerol 3-phosphate + Palmitoyl-CoA (n-C16:0CoA) → CoA + 1,2-dihexadecanoyl-sn-glycerol 3-phosphate  (cytosol)
   Genes: HMPREF9583_RS02340 or WP_002515343.1 or HMPREF9583_RS05270 or WP_002520380.1 or HMPREF9583_RS07380 or WP_002516470.1 or WP_002516511.1

72. CDP-diacylglycerol synthetase (n-C16:0), EC 2.7.7.41
   CTP + H+ + 1,2-dihexadecanoyl-sn-glycerol 3-phosphate → CDP-1,2-dihexadecanoylglycerol + Diphosphate  (cytosol)
   Genes: WP_002516978.1 or HMPREF9583_RS00585

73. isotetradecanoyl-1-acylglycerol-3-phosphate O-acyltransferase, EC 2.3.1.51
   1-isotetradecanoyl-sn-glycerol 3-phosphate (12-methyl-tridecanoyl, iso-C14) + fa1coa,Iso-C14:0 CoA Isotetradecanoyl-CoA → CoA + H+ + 1,2-diisotetradecanoyl-sn-glycerol 3-phosphate (12-methyl-tridecanoyl, iso-C14)  (cytosol)
   Genes: HMPREF9583_RS05270 or HMPREF9583_RS07380 or WP_002520380.1 or WP_002516470.1 or WP_002516511.1 or WP_002515343.1 or HMPREF9583_RS02340

74. isotetradecanoyl-phosphatidate cytidylyltransferase, EC 2.7.7.41
   CTP + H+ + 1,2-diisotetradecanoyl-sn-glycerol 3-phosphate (12-methyl-tridecanoyl, iso-C14) → CDP-1,2-diisotetradecanoylglycerol (12-methyl-tridecanoyl, iso-C14) + Diphosphate  (cytosol)
   Genes: HMPREF9583_RS00585 or WP_002516978.1

75. isopentadecanoyl-1-acylglycerol-3-phosphate O-acyltransferase, EC 2.3.1.51
   1-isopentadecanoyl-sn-glycerol 3-phosphate (13-methyl-tetradecanoyl, iso-C15) + fa3coa,Iso-C15:0 CoA Isopentadecanoyl-CoA → CoA + H+ + 1,2-diisopentadecanoyl-sn-glycerol 3-phosphate (13-methyl-tetradecanoyl, iso-C15)  (cytosol)
   Genes: HMPREF9583_RS05270 or HMPREF9583_RS07380 or WP_002520380.1 or WP_002516470.1 or WP_002516511.1 or WP_002515343.1 or HMPREF9583_RS02340

76. isopentadecanoyl-phosphatidate cytidylyltransferase, EC 2.7.7.41
   CTP + H+ + 1,2-diisopentadecanoyl-sn-glycerol 3-phosphate (13-methyl-tetradecanoyl, iso-C15) → CDP-1,2-diisopentadecanoylglycerol (13-methyl-tetradecanoyl, iso-C15) + Diphosphate  (cytosol)
   Genes: WP_002516978.1 or HMPREF9583_RS00585

77. isohexadecanoyl-1-acylglycerol-3-phosphate O-acyltransferase, EC 2.3.1.51
   1-isohexadecanoyl-sn-glycerol 3-phosphate (14-methyl-pentadecanoyl, iso-C16) + fa6coa,Iso-C16:0 CoA Isohexadecanoyl-CoA → CoA + H+ + 1,2-diisohexadecanoyl-sn-glycerol 3-phosphate (14-methyl-pentadecanoyl, iso-C16)  (cytosol)
   Genes: WP_002516511.1 or WP_002516470.1 or WP_002520380.1 or HMPREF9583_RS07380 or HMPREF9583_RS05270 or WP_002515343.1 or HMPREF9583_RS02340

78. isohexadecanoyl-phosphatidate cytidylyltransferase, EC 2.7.7.41
   CTP + H+ + 1,2-diisohexadecanoyl-sn-glycerol 3-phosphate (14-methyl-pentadecanoyl, iso-C16) → CDP-1,2-diisohexadecanoylglycerol (14-methyl-pentadecanoyl, iso-C16) + Diphosphate  (cytosol)
   Genes: HMPREF9583_RS00585 or WP_002516978.1

79. anteisopentadecanoyl-1-acylglycerol-3-phosphate O-acyltransferase, EC 2.3.1.51
   1-anteisopentadecanoyl-sn-glycerol 3-phosphate (12-methyl-tetradecanoyl, anteiso-C15) + fa4coa,Anteiso-C15:0 CoA Anteisopentadecanoyl-CoA → CoA + H+ + 1,2-dianteisopentadecanoyl-sn-glycerol 3-phosphate (12-methyl-tetradecanoyl, anteiso-C15)  (cytosol)
   Genes: WP_002515343.1 or HMPREF9583_RS02340 or HMPREF9583_RS05270 or HMPREF9583_RS07380 or WP_002520380.1 or WP_002516470.1 or WP_002516511.1

80. anteisopentadecanoyl-phosphatidate cytidylyltransferase, EC 2.7.7.41
   CTP + H+ + 1,2-dianteisopentadecanoyl-sn-glycerol 3-phosphate (12-methyl-tetradecanoyl, anteiso-C15) → CDP-1,2-dianteisopentadecanoylglycerol (12-methyl-tetradecanoyl, anteiso-C15) + Diphosphate  (cytosol)
   Genes: HMPREF9583_RS00585 or WP_002516978.1

81. CDP-diacylglycerol synthetase (n-C12:0), EC 2.7.7.41
   CTP + H+ + 1,2-didodecanoyl-sn-glycerol 3-phosphate → CDP-1,2-didodecanoylglycerol + Diphosphate  (cytosol)
   Genes: WP_002516978.1 or HMPREF9583_RS00585

82. 1-tetradecanoyl-sn-glycerol 3-phosphate O-acyltransferase (n-C14:0), EC 2.3.1.51
   1-tetradecanoyl-sn-glycerol 3-phosphate + Myristoyl-ACP (n-C14:0ACP) → acyl carrier protein + 1,2-ditetradecanoyl-sn-glycerol 3-phosphate  (cytosol)
   Genes: HMPREF9583_RS05270 or WP_002520380.1 or HMPREF9583_RS07380 or WP_002516470.1 or WP_002516511.1 or WP_002515343.1 or HMPREF9583_RS02340

83. 1-tetradec-7-enoyl-sn-glycerol 3-phosphate O-acyltransferase (n-C14:1), EC 2.3.1.51
   1-tetradec-7-enoyl-sn-glycerol 3-phosphate + cis-tetradec-7-enoyl-[acyl-carrier protein] (n-C14:1) → acyl carrier protein + 1,2-ditetradec-7-enoyl-sn-glycerol 3-phosphate  (cytosol)
   Genes: WP_002520380.1 or HMPREF9583_RS07380 or HMPREF9583_RS05270 or WP_002516511.1 or WP_002516470.1 or WP_002515343.1 or HMPREF9583_RS02340

84. CDP-diacylglycerol synthetase (n-C14:1), EC 2.7.7.41
   CTP + H+ + 1,2-ditetradec-7-enoyl-sn-glycerol 3-phosphate → CDP-1,2-ditetradec-7-enoylglycerol + Diphosphate  (cytosol)
   Genes: HMPREF9583_RS00585 or WP_002516978.1

85. 1-hexadecanoyl-sn-glycerol 3-phosphate O-acyltransferase (n-C16:0), EC 2.3.1.51
   1-hexadecanoyl-sn-glycerol 3-phosphate + Palmitoyl-ACP (n-C16:0ACP) → acyl carrier protein + 1,2-dihexadecanoyl-sn-glycerol 3-phosphate  (cytosol)
   Genes: WP_002515343.1 or HMPREF9583_RS02340 or WP_002516511.1 or WP_002516470.1 or WP_002520380.1 or HMPREF9583_RS07380 or HMPREF9583_RS05270

86. 1-hexadec-7-enoyl-sn-glycerol 3-phosphate O-acyltransferase (n-C16:1), EC 2.3.1.51
   1-hexadec-9-enoyl-sn-glycerol 3-phosphate + cis-hexadec-9-enoyl-[acyl-carrier protein] (n-C16:1) → acyl carrier protein + 1,2-dihexadec-9-enoyl-sn-glycerol 3-phosphate  (cytosol)
   Genes: WP_002516470.1 or WP_002516511.1 or HMPREF9583_RS05270 or HMPREF9583_RS07380 or WP_002520380.1 or HMPREF9583_RS02340 or WP_002515343.1

87. CDP-diacylglycerol synthetase (n-C16:1), EC 2.7.7.41
   CTP + H+ + 1,2-dihexadec-9-enoyl-sn-glycerol 3-phosphate → CDP-1,2-dihexadec-9-enoylglycerol + Diphosphate  (cytosol)
   Genes: HMPREF9583_RS00585 or WP_002516978.1

88. 1-octadec-7-enoyl-sn-glycerol 3-phosphate O-acyltransferase (n-C18:1), EC 2.3.1.51
   1-octadec-11-enoyl-sn-glycerol 3-phosphate + cis-octadec-11-enoyl-[acyl-carrier protein] (n-C18:1) → acyl carrier protein + 1,2-dioctadec-11-enoyl-sn-glycerol 3-phosphate  (cytosol)
   Genes: WP_002516511.1 or WP_002516470.1 or WP_002520380.1 or HMPREF9583_RS07380 or HMPREF9583_RS05270 or WP_002515343.1 or HMPREF9583_RS02340